Path2Models BMID000000142360: Galactose metabolism
Organism: Bacillus cereus FRI-35
11 reactions and 14 genes.
The model assigns no subsystems; reactions are grouped by the KEGG pathway of their KEGG reaction, so a group may be only a fragment of its pathway. Arrows are two-way because the pipeline did not curate directions.

- alpha-D-glucose 6-phosphate(2-) ⇌ alpha-D-glucose 1-phosphate(2-) in the intracellular. alpha-D-Glucose 1-phosphate 1,6-phosphomutase (EC 5.4.2.10, 5.4.2.2, 5.4.2.5, 5.4.2.6, 5.4.2.8), encoded by BCK_10650.
- H(+) + diphosphate(3-) + UDP-D-glucose(2-) ⇌ H(+) + UTP (3-) + alpha-D-glucose 1-phosphate(2-) in the intracellular. UTP:alpha-D-glucose-1-phosphate uridylyltransferase (EC 2.7.7.9), encoded by BCK_08995 or BCK_10655.
- 2 H(+) + D-tagatose 1,6-bisphosphate + UDP ⇌ UTP (3-) + D-tagatofuranose 6-phosphate(2-) in the intracellular. UTP:D-Tagatose 6-phosphate 1-phosphotransferase (EC 2.7.1.11), encoded by BCK_12225 or BCK_25470.
- H(+) + D-tagatose 1,6-bisphosphate + ADP ⇌ ATP + D-tagatofuranose 6-phosphate(2-) in the intracellular. ATP:D-tagatose-6-phosphate 1-phosphotransferase (EC 2.7.1.11, 2.7.1.144, 2.7.1.145, 2.7.1.56), encoded by BCK_25470 or BCK_12225.
- 2 H(+) + D-tagatose 1,6-bisphosphate + CDP ⇌ CTP(3-) + D-tagatofuranose 6-phosphate(2-) in the intracellular. CTP:D-Tagatose 6-phosphate 1-phosphotransferase (EC 2.7.1.11), encoded by BCK_12225 or BCK_25470.
- 2 H(+) + D-tagatose 1,6-bisphosphate + IDP ⇌ ITP(3-) + D-tagatofuranose 6-phosphate(2-) in the intracellular. ITP:D-Tagatose 6-phosphate 1-phosphotransferase (EC 2.7.1.11), encoded by BCK_12225 or BCK_25470.
- H(+) + alpha-D-glucose 6-phosphate(2-) + ADP ⇌ ATP + alpha-D-glucose in the intracellular. ATP:alpha-D-glucose 6-phosphotransferase (EC 2.7.1.1, 2.7.1.2), encoded by BCK_13855 or BCK_25465.
- H2O + alpha-D-glucose 6-phosphate(2-) ⇌ phosphate + alpha-D-glucose in the intracellular. alpha-D-Glucose 6-phosphate phosphohydrolase (EC 3.1.3.9), encoded by BCK_13855 or BCK_25465.
- D-tagatose 1,6-bisphosphate ⇌ D-glyceraldehyde 3-phosphate + glycerone phosphate in the intracellular. D-tagatose 1,6-bisphosphate D-glyceraldehyde-3-phosphate-lyase (glycerone-phosphate-forming) (EC 4.1.2.40), encoded by BCK_25475.
- sucrose + H2O ⇌ beta-D-fructofuranose + D-glucopyranose in the intracellular. sucrose glucohydrolase (EC 3.2.1.10, 3.2.1.20, 3.2.1.26, 3.2.1.48), encoded by BCK_05985 or BCK_15140.
- UDP-D-glucose(2-) ⇌ UDP-alpha-D-galactose in the intracellular. UDP-glucose 4-epimerase (EC 5.1.3.2), encoded by BCK_05595 or BCK_06510 or BCK_08080 or BCK_09070.